filtered-Reactions.tbl (DriesClose/Validation-PaRMMoSaHN): pyrimidine deoxyribonucleotides biosynthesis from CTP
Organism: an organism or community that the file does not name
37 reactions and 17 genes.

- H2O + ATP -> Phosphate + H+ + ADP in the cytosol. ATP phosphohydrolase (protein-secreting) (EC 7.1.2.2, 3.6.3.14), encoded by (EGBHEG_24755 and EGBHEG_24765) or EGBHEG_01710 or EGBHEG_01930 or EGBHEG_05205 or EGBHEG_05210 or EGBHEG_07350 or EGBHEG_15060 or EGBHEG_15105 or EGBHEG_18725 or EGBHEG_19315.
- ATP + 2'-Deoxy-5-hydroxymethylcytidine-5'-diphosphate <-> ADP + 2'-Deoxy-5-hydroxymethylcytidine-5'-triphosphate in the cytosol. ATP:2'-deoxy-5-hydroxymethylcytidine-5'-diphosphate phosphotransferase (EC 2.7.4.6), encoded by EGBHEG_24165.
- ATP + UDP <-> ADP + UTP in the cytosol. ATP:UDP phosphotransferase (EC 2.7.4.6), encoded by EGBHEG_24165.
- H2O + UTP -> Phosphate + H+ + UDP in the cytosol. UTP phosphohydrolase (EC 3.6.1.15), no gene assigned.
- ATP + GDP <-> ADP + GTP in the cytosol. ATP:GDP phosphotransferase (EC 2.7.4.6), encoded by EGBHEG_24165.
- H2O + GTP -> Phosphate + H+ + GDP in the cytosol. GTP phosphohydrolase (vesicle-releasing) (EC 3.6.1.15), no gene assigned.
- H2O + TPP -> Phosphate + 2 H+ + Thiamine phosphate in the cytosol. Thiamin diphosphate phosphohydrolase (EC 3.6.1.15), no gene assigned.
- H2O + H+ + dCMP -> NH3 + dUMP in the cytosol. dCMP aminohydrolase (EC 3.5.4.12), encoded by EGBHEG_24715.
- H+ + ATP + dUMP <-> ADP + dUDP in the cytosol. ATP:dUMP phosphotransferase (EC 2.7.4.12, 2.7.4.13, 2.7.4.9), encoded by EGBHEG_24465.
- ATP + dUDP <-> ADP + dUTP in the cytosol. ATP:dUDP phosphotransferase (EC 2.7.4.6), encoded by EGBHEG_24165.
- H2O + dUTP -> Phosphate + H+ + dUDP in the cytosol. dUTP nucleotidohydrolase (EC 3.6.1.15), no gene assigned.
- 5-10-Methylenetetrahydrofolate + dUMP -> Dihydrofolate + dTMP in the cytosol. 5,10-Methylenetetrahydrofolate:dUMP C-methyltransferase (EC 2.1.1.45), encoded by EGBHEG_06010.
- H+ + ATP + dTMP <-> ADP + dTDP in the cytosol. ATP:dTMP phosphotransferase (EC 2.7.4.12, 2.7.4.13, 2.7.4.9), encoded by EGBHEG_24465.
- ATP + dTDP <-> ADP + TTP in the cytosol. ATP:dTDP phosphotransferase (EC 2.7.4.6), encoded by EGBHEG_24165.
- H2O + TTP -> Phosphate + H+ + dTDP in the cytosol. NUCLEOSIDE-TRIPHOSPHATASE-RXN (EC 3.6.1.15), no gene assigned.
- 5-10-Methylenetetrahydrofolate + dUMP + FMNH2 <-> H+ + FMN + Tetrahydrofolate + dTMP in the cytosol. TMDSf (EC 2.1.1.45), encoded by EGBHEG_06010.
- H2O + XTP -> Phosphate + H+ + XDP in the cytosol. nucleoside-triphosphatase (XTP) (EC 3.6.1.15), no gene assigned.
- H2O + H+ + CMP -> NH3 + UMP in the cytosol. dCMP deaminase (CMP) (EC 3.5.4.12), encoded by EGBHEG_24715.
- ATP + NDP <-> ADP + NTP in the cytosol. ATP:nucleoside-diphosphate phosphotransferase (EC 2.7.4.6), encoded by EGBHEG_24165.
- H2O + NTP -> Phosphate + H+ + NDP in the cytosol. NTP phosphohydrolase (EC 3.6.1.15), no gene assigned.
- H2O + CTP -> Phosphate + H+ + CDP in the cytosol. CTP phosphohydrolase (EC 3.6.1.15), no gene assigned.
- ATP + CDP <-> ADP + CTP in the cytosol. ATP:CDP phosphotransferase (EC 2.7.4.6), encoded by EGBHEG_24165.
- CDP + trdrd -> H2O + dCDP + trdox in the cytosol. 2'-Deoxycytidine diphosphate:oxidized-thioredoxin 2'-oxidoreductase (EC 1.17.4.1), encoded by EGBHEG_24045 and EGBHEG_24050.
- ATP + dCDP <-> ADP + dCTP in the cytosol. ATP:dCDP phosphotransferase (EC 2.7.4.6), encoded by EGBHEG_24165.
- H2O + dCTP -> Phosphate + H+ + dCDP in the cytosol. nucleoside triphosphate phosphohydrolase (EC 3.6.1.15), no gene assigned.
- H2O + trdox + 2'-Deoxyribonucleoside diphosphate <-> trdrd + Ribonucleoside diphosphate in the cytosol. 2'-Deoxyribonucleoside diphosphate:oxidized-thioredoxin 2'-oxidoreductase (EC 1.17.4.1), encoded by EGBHEG_24045 and EGBHEG_24050.
- ADP + trdrd -> H2O + dADP + trdox in the cytosol. 2'-Deoxyadenosine 5'-diphosphate:oxidized-thioredoxin 2'-oxidoreductase (EC 1.17.4.1), encoded by EGBHEG_24045 and EGBHEG_24050.
- ATP + dADP <-> ADP + dATP in the cytosol. ATP:dADP phosphotransferase (EC 2.7.4.6), encoded by EGBHEG_24165.
- H2O + dATP -> Phosphate + H+ + dADP in the cytosol. nucleoside triphosphate phosphohydrolase (EC 3.6.1.15), no gene assigned.
- GDP + trdrd -> H2O + dGDP + trdox in the cytosol. 2'-Deoxyguanosine 5'-diphosphate:oxidized-thioredoxin 2'-oxidoreductase (EC 1.17.4.1), encoded by EGBHEG_24045 and EGBHEG_24050.
- ATP + dGDP <-> ADP + dGTP in the cytosol. ATP:dGDP phosphotransferase (EC 2.7.4.6), encoded by EGBHEG_24165.
- H2O + dGTP -> Phosphate + H+ + dGDP in the cytosol. nucleoside triphosphate phosphohydrolase (EC 3.6.1.15), no gene assigned.
- UDP + trdrd -> H2O + dUDP + trdox in the cytosol. 2'-Deoxyuridine 5'-diphosphate:oxidized-thioredoxin 2'-oxidoreductase (EC 1.17.4.1), encoded by EGBHEG_24045 and EGBHEG_24050.
- H2O + ITP -> Phosphate + H+ + IDP in the cytosol. ITP phosphohydrolase (EC 3.6.1.15), no gene assigned.
- ATP + IDP <-> ADP + ITP in the cytosol. ATP:IDP phosphotransferase (EC 2.7.4.6), encoded by EGBHEG_24165.
- ATP + dIDP <-> ADP + dITP in the cytosol. ATP:dIDP phosphotransferase (EC 2.7.4.6), encoded by EGBHEG_24165.
- H2O + dITP -> Phosphate + H+ + dIDP in the cytosol. nucleoside-triphosphatase (dITP) (EC 3.6.1.15), no gene assigned.